Alanine, aspartate and glutamate metabolism in Bacillus amyloliquefaciens subsp. plantarum UCMB5036
Subsystem of Path2Models BMID000000142244, a genome-scale metabolic model of Bacillus amyloliquefaciens subsp. plantarum UCMB5036. It holds 31 reactions and 35 genes.
The model assigns no subsystems; reactions are grouped by the KEGG pathway of their KEGG reaction, so a group may be only a fragment of its pathway. Arrows are two-way because the pipeline did not curate directions.

1. 5-phosphoribosylamine:diphosphate phospho-alpha-D-ribosyltransferase (glutamate-amidating), EC 2.4.2.14
   H2O + L-glutamine zwitterion + 5-phosphoribosyl diphosphate <=> diphosphate(3-) + 5-phosphonato-D-ribosylaminium(1-) + L-glutamate  (intracellular)
   Genes: BAM5036_0612

2. hydrogen-carbonate:L-glutamine amido-ligase (ADP-forming, carbamate-phosphorylating), EC 6.3.5.5
   H2O + 2 ATP + L-glutamine zwitterion + bicarbonate <=> 2 H(+) + carbamoyl phosphate(2-) + 2 ADP + L-glutamate + phosphate  (intracellular)
   Genes: BAM5036_1023 or BAM5036_1024 or BAM5036_1470 or BAM5036_1471

3. carbamoyl-phosphate:L-aspartate carbamoyltransferase, EC 2.1.3.2
   H(+) + N-carbamoyl-L-aspartate(2-) + phosphate <=> carbamoyl phosphate(2-) + L-aspartate(1-)  (intracellular)
   Genes: BAM5036_1468

4. IMP:L-aspartate ligase (GDP-forming), EC 6.3.4.4
   H(+) + IMP(2-) + L-aspartate(1-) + GTP <=> 2 H(+) + GDP(2-) + N(6)-(1,2-dicarboxylatoethyl)-AMP(4-) + phosphate  (intracellular)
   Genes: BAM5036_3662

5. N6-(1,2-dicarboxyethyl)AMP AMP-lyase (fumarate-forming), EC 4.3.2.2
   AMP + fumarate(2-) <=> N(6)-(1,2-dicarboxylatoethyl)-AMP(4-)  (intracellular)
   Genes: BAM5036_0607

6. L-aspartate:L-glutamine amido-ligase (AMP-forming), EC 6.3.5.4
   H2O + ATP + L-glutamine zwitterion + L-aspartate(1-) <=> H(+) + diphosphate(3-) + AMP + L-asparagine zwitterion + L-glutamate  (intracellular)
   Genes: BAM5036_0995 or BAM5036_2689 or BAM5036_0255 or BAM5036_2096 or BAM5036_1796 or BAM5036_1797

7. L-Asparagine amidohydrolase, EC 3.5.1.1, 3.5.1.38, 3.5.5.4
   NH4(+) + L-aspartate(1-) <=> L-asparagine zwitterion + H2O  (intracellular)
   Genes: BAM5036_0255 or BAM5036_2096 or BAM5036_0995 or BAM5036_2689

8. L-aspartate:ammonia ligase (AMP-forming), EC 6.3.1.1, 6.3.5.4
   H(+) + diphosphate(3-) + AMP + L-asparagine zwitterion <=> NH4(+) + ATP + L-aspartate(1-)  (intracellular)
   Genes: BAM5036_0255 or BAM5036_0995 or BAM5036_2096 or BAM5036_2689

9. aspartate racemase, EC 5.1.1.13
   D-aspartate(1-) <=> L-aspartate(1-)  (intracellular)
   Genes: BAM5036_0484 or BAM5036_2330

10. L-Aspartic acid:oxygen oxidoreductase (deaminating), EC 1.4.3.15, 1.4.3.16, 1.4.3.2
   H2O + dioxygen + L-aspartate(1-) <=> NH4(+) + hydrogen peroxide + oxaloacetate  (intracellular)
   Genes: BAM5036_2433

11. L-Aspartate ammonia-lyase, EC 3.5.1.38, 4.3.1.1
   NH4(+) + fumarate(2-) <=> L-aspartate(1-)  (intracellular)
   Genes: BAM5036_2095

12. L-Aspartate:2-oxoglutarate aminotransferase, EC 2.6.1.1
   oxaloacetate + L-glutamate <=> 2-oxoglutarate + L-aspartate(1-)  (intracellular)
   Genes: BAM5036_0882 or BAM5036_1979

13. L-Glutamate:NADP+ oxidoreductase (transaminating), EC 1.4.1.13
   H(+) + 2-oxoglutarate + L-glutamine zwitterion + NADPH <=> NADP(+) + 2 L-glutamate  (intracellular)
   Genes: BAM5036_1796 or BAM5036_1797 or BAM5036_0882 or BAM5036_1979 or BAM5036_2038 or BAM5036_3429 or BAM5036_0995 or BAM5036_2689

14. L-glutamate:NAD+ oxidoreductase (transaminating), EC 1.4.1.14
   H(+) + NADH(2-) + 2-oxoglutarate + L-glutamine zwitterion <=> NAD(+) + 2 L-glutamate  (intracellular)
   Genes: BAM5036_1796 or BAM5036_1797 or BAM5036_0882 or BAM5036_1979 or BAM5036_2038 or BAM5036_3429 or BAM5036_0995 or BAM5036_2689

15. L-glutamate:NAD+ oxidoreductase (deaminating), EC 1.4.1.2, 1.4.1.3, 1.4.1.4
   H2O + NAD(+) + L-glutamate <=> H(+) + NADH(2-) + NH4(+) + 2-oxoglutarate  (intracellular)
   Genes: BAM5036_2038 or BAM5036_3429 or BAM5036_0882 or BAM5036_1796 or BAM5036_1797 or BAM5036_1979

16. 4-aminobutanoate:2-oxoglutarate aminotransferase, EC 2.6.1.19
   4-oxobutanoate + L-glutamate <=> 4-aminobutanoate + 2-oxoglutarate  (intracellular)
   Genes: BAM5036_0164

17. 4-aminobutyrate transaminase (pyruvate dependent), EC 2.6.1.-, 2.6.1.96
   4-oxobutanoate + L-alanine zwitterion <=> 4-aminobutanoate + pyruvate  (intracellular)
   Genes: BAM5036_0164

18. L-Alanine:NAD+ oxidoreductase (deaminating), EC 1.4.1.1
   H2O + L-alanine zwitterion + NAD(+) <=> H(+) + NADH(2-) + NH4(+) + pyruvate  (intracellular)
   Genes: BAM5036_2814

19. Succinate-semialdehyde:NAD+ oxidoreductase, EC 1.2.1.16, 1.2.1.24
   2 H(+) + NADH(2-) + succinate(2-) <=> 4-oxobutanoate + H2O + NAD(+)  (intracellular)
   Genes: BAM5036_0375

20. (S)-1-pyrroline-5-carboxylate:NAD+ oxidoreductase, EC 1.5.1.-, 1.5.1.12
   2 H2O + (S)-1-pyrroline-5-carboxylate + NAD(+) <=> H(+) + NADH(2-) + L-glutamate  (intracellular)
   Genes: BAM5036_0304 or BAM5036_3428

21. L-Glutamate:ammonia ligase (ADP-forming), EC 6.3.1.2
   H(+) + L-glutamine zwitterion + ADP + phosphate <=> NH4(+) + ATP + L-glutamate  (intracellular)
   Genes: BAM5036_1670 or BAM5036_0235 or BAM5036_1405

22. L-Glutamine amidohydrolase, EC 1.4.1.13, 1.4.7.1, 3.5.1.2, 3.5.1.38, 4.3.3.6, 6.3.5.4, 6.3.5.5
   H2O + L-glutamine zwitterion <=> NH4(+) + L-glutamate  (intracellular)
   Genes: BAM5036_0235 or BAM5036_1405 or BAM5036_1670

23. (S)-1-pyrroline-5-carboxylate:NADP+ oxidoreductase, EC 1.5.1.12
   2 H2O + (S)-1-pyrroline-5-carboxylate + NADP(+) <=> H(+) + NADPH + L-glutamate  (intracellular)
   Genes: BAM5036_0304 or BAM5036_3428

24. L-glutamine:D-fructose-6-phosphate isomerase (deaminating), EC 2.6.1.16
   L-glutamine zwitterion + beta-D-fructofuranose 6-phosphate(2-) <=> 2-ammonio-2-deoxy-D-glucopyranose 6-phosphate(1-) + L-glutamate  (intracellular)
   Genes: BAM5036_0185 or BAM5036_0889 or BAM5036_3135

25. L-Glutamate:NADP+ oxidoreductase (deaminating), EC 1.4.1.13, 1.4.1.2, 1.4.1.3, 1.4.1.4
   H2O + NADP(+) + L-glutamate <=> H(+) + NH4(+) + 2-oxoglutarate + NADPH  (intracellular)
   Genes: BAM5036_0882 or BAM5036_1796 or BAM5036_1797 or BAM5036_1979 or BAM5036_2038 or BAM5036_3429

26. L-Alanine:2-oxoglutarate aminotransferase, EC 2.6.1.2
   pyruvate + L-glutamate <=> 2-oxoglutarate + L-alanine zwitterion  (intracellular)
   Genes: BAM5036_2814 or BAM5036_0882 or BAM5036_1979

27. L-Alanine:glyoxylate aminotransferase, EC 2.6.1.44
   pyruvate + glycine <=> L-alanine zwitterion + glyoxylate  (intracellular)
   Genes: BAM5036_2814

28. L-alanine:oxaloacetate aminotransferase, EC 2.6.1.12
   pyruvate + L-aspartate(1-) <=> L-alanine zwitterion + oxaloacetate  (intracellular)
   Genes: BAM5036_2814

29. Succinate-semialdehyde:NADP+ oxidoreductase, EC 1.2.1.16, 1.2.1.79
   2 H(+) + succinate(2-) + NADPH <=> 4-oxobutanoate + H2O + NADP(+)  (intracellular)
   Genes: BAM5036_0375

30. L-Citrulline:L-aspartate ligase (AMP-forming), EC 6.3.4.5
   H(+) + diphosphate(3-) + AMP + (N(omega)-L-arginino)succinate(1-) <=> L-citrulline zwitterion + ATP + L-aspartate(1-)  (intracellular)
   Genes: BAM5036_2579

31. 2-(Nomega-L-arginino)succinate arginine-lyase (fumarate-forming), EC 4.3.2.1
   L-argininium(1+) + fumarate(2-) <=> (N(omega)-L-arginino)succinate(1-)  (intracellular)
   Genes: BAM5036_2578

Genes: BAM5036_0612, BAM5036_0607, BAM5036_3662, BAM5036_1023, BAM5036_1024, BAM5036_1470, BAM5036_1471, BAM5036_1468, BAM5036_0995, BAM5036_2689, BAM5036_0255, BAM5036_2096, BAM5036_1796, BAM5036_1797, BAM5036_0484, BAM5036_2330, BAM5036_2433, BAM5036_0882, BAM5036_1979, BAM5036_2579, BAM5036_2095, BAM5036_2578, BAM5036_2814, BAM5036_0375, BAM5036_2038, BAM5036_3429, BAM5036_0164, BAM5036_1670, BAM5036_0235, BAM5036_1405, BAM5036_0304, BAM5036_3428, BAM5036_0185, BAM5036_0889, BAM5036_3135